One subsystem of GCF_000203855.3_ASM20385v3_genomic (zimmmermann-kogadeeva-group/GEMsembler), a genome-scale metabolic model of an organism or community that the file does not name: 3 reactions and 7 genes.

reaction | equation | compartment | EC | gene rule | PMID
Acetyl-CoA carbon-dioxide ligase | Acetyl-CoA + carboxybiotin => Malonyl-CoA + BIOT | cytosol | 2.1.3.15 | NC_004567.2_1530521_1531228 and (NC_004567.2_1529746_1530510 or NC_004567.2_564959_565780) and NC_004567.2_563661_564989 | -
biotin-carboxyl-carrier-protein:carbon-dioxide ligase (ADP-forming) | ATP + H2CO3 + Holo-[carboxylase] => Phosphate + H+ + ADP + Carboxybiotin-carboxyl-carrier protein | cytosol | 6.3.4.14 | NC_004567.2_1528329_1529678 or NC_004567.2_1930976_1929627 or NC_004567.2_563682_564989 | -
Acetyl-CoA:carbon-dioxide ligase (ADP-forming) | Acetyl-CoA + Carboxybiotin-carboxyl-carrier protein => Malonyl-CoA + Holo-[carboxylase] | cytosol | 2.1.3.15 | NC_004567.2_1530521_1531228 and (NC_004567.2_1529746_1530510 or NC_004567.2_564959_565780) and NC_004567.2_563661_564989 | -

Subsystem: glyoxylate assimilation